LC (Chrats-Melkonian/mi_cheese): Reactions with no subsystem
Organism: an organism or community that the file does not name
18 reactions and 14 genes.

1. Alcohol dehydrogenase (ethanol, NADP), EC 1.1.1.71
   Acetaldehyde + H+ + NADPH => Ethanol + NADP+  (cytosol)
   Genes: CHCC5614_ID_7_12

2. Arsenate reductase (thioredoxin), EC 1.20.4.4
   Arsenate + Reduced thioredoxin => Arsenite + H2O + Oxidized thioredoxin  (cytosol)
   Genes: CHCC5614_ID_41_3

3. Glutaredoxin reductase, EC 1.8.4.2
   Glutaredoxin (oxidized) + 2 Reduced glutathione => Glutaredoxin (reduced) + Oxidized glutathione  (cytosol)

4. SCYSSL
   2 Reduced glutathione + S-Sulfo-L-cysteine <=> L-Cysteine + Oxidized glutathione + H+ + Sulfite  (cytosol)

5. O succinylhomoserine lyase  L cysteine
   L-Cysteine + O-Succinyl-L-homoserine => H+ + Succinate + L Cystathionine  (cytosol)
   Genes: CHCC5614_ID_29_5

6. Cystathionine g lyase
   H2O + L Cystathionine => 2-Oxobutanoate + L-Cysteine + Ammonium  (cytosol)
   Genes: CHCC5614_ID_27_62

7. Biomass reaction
   0.000215957 10-Formyltetrahydrofolate + 0.497466 L-Alanine + 0.000215957 S-Adenosyl-L-methionine + 0.286451 L-Arginine + 0.233442 L-Asparagine + 0.233442 L-Aspartate + 52.4155 ATP + 0.00504062 Calcium + 0.00504062 Chloride + 0.000557809 CoA + 9.68419e-05 Co2+ + 0.129292 CTP + 0.000686609 Cu2+ + 0.0886878 L-Cysteine + 0.0253397 DATP + 0.0261638 DCTP + 0.0261638 DGTP + 0.0253397 DTTP + 0.000215957 FAD + 0.00650293 Fe2+ + 0.00756142 Fe3+ + 0.254849 L-Glutamine + 0.254849 L-Glutamate + 0.59329 Glycine + 0.208303 GTP + 47.0666 H2O + 0.0917461 L-Histidine + 0.281354 L-Isoleucine + 0.189029 Potassium + 0.436303 L-Leucine + 0.332324 L-Lysine + 0.148832 L-Methionine + 0.00840103 Magnesium + 0.000215957 5,10-Methylenetetrahydrofolate + 0.000669178 Mn2+ + 9.68419e-05 Menaquinol 8 + 0.00177318 NAD+ + 0.000432883 NADP+ + 0.179414 L-Phenylalanine + 0.214074 L-Proline + 0.000215957 Pyridoxal 5'-phosphate + 0.000215957 Riboflavin + 0.208977 L-Serine + 0.004201 Sulfate + 0.000215957 5,6,7,8-Tetrahydrofolate + 0.000215957 Thiamine diphosphate + 0.245675 L-Threonine + 0.0550478 L-Tryptophan + 0.133541 L-Tyrosine + 0.0968419 Undecaprenyl-diphospho-N-acetylmuramoyl-(N-acetylglucosamine)-L-ala-D-glu-meso-2,6-diaminopimeloyl-D-ala-D-ala + 0.139553 UTP + 0.409798 L-Valine + 0.000330231 Zinc => 52.2462 ADP + 52.2462 H+ + 52.242 Phosphate + 0.749462 Diphosphate  (cytosol)

8. Glutathione peroxidase
   Oxidized glutathione + 2 H2O <=> 2 Reduced glutathione + Hydrogen peroxide  (extracellular space)
   Genes: CHCC5614_ID_5_52

9. IMP cyclohydrolase, EC 3.5.4.10
   5-Formamido-1-(5-phospho-D-ribosyl)imidazole-4-carboxamide => H2O + IMP  (cytosol)
   Genes: CHCC5614_ID_61_17

10. Acetohydroxy acid isomeroreductase, EC 1.1.1.86
   (S)-2-Acetolactate + H+ + NADPH => (R)-2,3-Dihydroxy-3-methylbutanoate + NADP+  (cytosol)
   Genes: CHCC5614_ID_51_35

11. KDOCT, EC 2.7.7.38
   CTP + 3-Deoxy-D-manno-2-octulosonate => CMP-3-deoxy-D-manno-octulosonate + Diphosphate  (cytosol)

12. Nicotinate phosphoribosyltransferase
   Nicotinate D-ribonucleotide + Diphosphate <=> H+ + Nicotinate + 5-Phospho-alpha-D-ribose 1-diphosphate  (cytosol)
   Genes: CHCC5614_ID_23_24

13. NADH oxidase, EC 1.6.3.3
   H+ + NADH + O2 => Hydrogen peroxide + NAD+  (cytosol)
   Genes: CHCC5614_ID_19_38

14. Phosphoglycerate mutase, EC 5.4.2.12
   3-Phospho-D-glycerate <=> D-Glycerate 2-phosphate  (cytosol)
   Genes: CHCC5614_ID_3_30

15. Pyruvate synthase
   CoA + Pyruvate + Ferredoxin (oxidized form 4:2) <=> Acetyl-CoA + CO2 + H+ + Ferredoxin (reduced form 4:2)  (cytosol)
   Genes: CHCC5614_ID_13_54

16. Hydroxymethylglutaryl CoA synthase (ir), EC 2.3.3.10
   Acetoacetyl-CoA + Acetyl-CoA + H2O => CoA + H+ + Hydroxymethylglutaryl CoA C27H39N7O20P3S  (cytosol)
   Genes: CHCC5614_ID_41_32

17. Hydroxymethylglutaryl CoA reductase (ir), EC 1.1.1.34
   2 H+ + 2 NADPH + Hydroxymethylglutaryl CoA C27H39N7O20P3S => CoA + 2 NADP+ + R Mevalonate  (cytosol)
   Genes: CHCC5614_ID_41_34

18. Xylose isomerase, EC 5.3.1.5
   D-Fructose => D-Glucose  (cytosol)
   Genes: CHCC5614_ID_61_8